AGORA2 Enterobacter cloacae EcWSU1: Pyruvate metabolism
Organism: Enterobacter cloacae EcWSU1
28 reactions and 39 genes.

reaction | equation | compartment | EC | gene rule | PMID
AACGLYDH: aldehyde dehydrogenase (aminoacetaldehyde, nad[c]) | Aminoacetaldehyde + H2O + NAD+ ⇌ Glycine + 2 H+ + NADH | cytosol | 1.2.1.3 | g.23417.CDS.62 or g.23417.CDS.3956 | -
ACTD: acetoin dehydrogenase | (R)-Acetoin + NAD+ → Diacetyl + H+ + NADH | cytosol | 1.1.1.5 | g.23417.CDS.1720 | -
AKGS: 2-Oxogluterate synthase | CO2 + NADH + Succinyl-CoA → 2-Oxoglutarate + CoA + NAD+ | cytosol | 1.2.4.2, 1.8.1.4, 2.3.1.61 | 1045856.3.peg.1234 or 1045856.3.peg.1235 | -
ALCD19: alcohol dehydrogenase (glycerol) | D-Glyceraldehyde + H+ + NADH ⇌ Glycerol + NAD+ | cytosol | 1.1.1.1 | g.23417.CDS.2656 or g.23417.CDS.3792 or g.23417.CDS.2673 or g.23417.CDS.3018 or g.23417.CDS.619 or g.23417.CDS.2511 | -
LCADi: Lactaldehyde Dehydrogenase | H2O + (S)-lactaldehyde + NAD+ → 2 H+ + L-lactate + NADH | cytosol | 1.2.1.22 | g.23417.CDS.569 | -
LACL: S lactate acetaldehyde lyase formate forming | L-lactate → Acetaldehyde + Formate | cytosol | - | g.23417.CDS.45 | -
ACALD: acetaldehyde dehydrogenase (acetylating) | Acetaldehyde + CoA + NAD+ ⇌ Acetyl-CoA + H+ + NADH | cytosol | 1.2.1.10 | g.23417.CDS.2673 | -
ACCOACL: Acetyl-CoA:carbon-dioxide ligase (ADP-forming) | Acetyl-CoA + Carboxybiotin-carboxyl-carrier protein → Holocarboxylase (biotin covalent bound to Lys residue of apoC) + Malonyl-CoA | cytosol | 6.4.1.2 | g.23417.CDS.3350 and g.23417.CDS.785 | -
POR4: Pyruvate-flavodoxin oxidoreductase (EC 1.2.7.-) | Acetyl-CoA + CO2 + Reduced ferredoxin ⇌ CoA + Oxidized ferredoxin + H+ + Pyruvate | cytosol | 1.2.7.1 | g.23417.CDS.2892 | -
LDH_D: D-Lactate Dehydrogenase | D-lactate + NAD+ ⇌ H+ + NADH + Pyruvate | cytosol | 1.1.1.28 | (g.23417.CDS.1291 or g.23417.CDS.2895) or (g.23417.CDS.1291 or g.23417.CDS.2895) | -
PFL: pyruvate formate lyase | CoA + Pyruvate → Acetyl-CoA + Formate | cytosol | 2.3.1.54 | (g.23417.CDS.1485 or g.23417.CDS.3520 or g.23417.CDS.3062 or g.23417.CDS.1356) or (g.23417.CDS.1245 or g.23417.CDS.1143) | -
PTAr: phosphotransacetylase | Acetyl-CoA + phosphate ⇌ Acetyl phosphate + CoA | cytosol | 2.3.1.8 | g.23417.CDS.3285 | -
ACKr: acetate kinase | Acetate + ATP ⇌ Acetyl phosphate + ADP | cytosol | 2.7.2.1 | (g.23417.CDS.3433 or g.23417.CDS.3179) or g.23417.CDS.3433 | -
ACYP_2: acylphosphatase (2) | Acetyl phosphate + H2O → Acetate + H+ + phosphate | cytosol | 3.6.1.7 | g.23417.CDS.1353 | -
PPIACPT: Pyrophosphate:acetate phosphotransferase | Acetate + Diphosphate → Acetyl phosphate + phosphate | cytosol | - | g.23417.CDS.704 or g.23417.CDS.3889 | -
POX: pyruvate oxidase | H2O + Pyruvate + Ubiquinone-8 → Acetate + CO2 + Ubiquinol-8 | cytosol | 1.2.2.2 | g.23417.CDS.1681 | -
PYRDC: pyruvate decarboxylase | H+ + Pyruvate → Acetaldehyde + CO2 | cytosol | 4.1.1.1 | g.23417.CDS.3040 or g.23417.CDS.3040 | -
L_LACD: L-Lactate dehydrogenase, irreversible | 2 Ferricytochrome c + L-lactate → 2 Ferrocytochrome C + 2 H+ + Pyruvate | cytosol | - | g.23417.CDS.836 | -
L_LACD2: L-Lactate dehydrogenase (ubiquinone) | L-lactate + Ubiquinone-8 → Pyruvate + Ubiquinol-8 | cytosol | 1.1.2.3 | g.23417.CDS.836 | -
L_LACD3: L-Lactate dehydrogenase (menaquinone) | L-lactate + Menaquinone 8 → Menaquinol 8 + Pyruvate | cytosol | 1.1.2.3 | g.23417.CDS.836 | -
LCAR2: Lactaldehyde reductase (glycolaldehyde) | glycolaldehyde + H+ + NADH ⇌ 1,2-Ethanediol + NAD+ | cytosol | - | g.23417.CDS.2251 | -
ME2: Malic Enzyme (NADP) | L-malate + NADP+ → CO2 + NADPH + Pyruvate | cytosol | 1.1.1.40 | g.23417.CDS.3037 | -
MGSA: Methylglyoxal Synthase | Dihydroxyacetone phosphate → methylglyoxal + phosphate | cytosol | 4.2.3.3 | g.23417.CDS.1755 | -
LGTHL: Lactoylglutathione Lyase | Reduced glutathione + methylglyoxal → (R)-S-lactoylglutathionate(1-) | cytosol | 4.4.1.5 | g.23417.CDS.1798 | -
GLYOX: Hydroxyacylglutathione Hydrolase | H2O + (R)-S-lactoylglutathionate(1-) → Reduced glutathione + H+ + D-lactate | cytosol | 3.1.2.6 | g.23417.CDS.940 | -
D_LACD: D-Lactate dehydrogenase irreversible | 2 Ferricytochrome c + D-lactate → 2 Ferrocytochrome C + 2 H+ + Pyruvate | cytosol | 1.1.2.4, 1.1.2.5 | g.23417.CDS.2895 or g.23417.CDS.1291 | -
LDH_D2: D-lactate dehydrogenase | D-lactate + Ubiquinone-8 → Pyruvate + Ubiquinol-8 | cytosol | 1.1.2.4 | g.23417.CDS.1291 or g.23417.CDS.2895 | -
PPC: phosphoenolpyruvate carboxylase | CO2 + H2O + Phosphoenolpyruvate → H+ + Oxaloacetate + phosphate | cytosol | 4.1.1.31 | g.23417.CDS.4028 | -

Genes: g.23417.CDS.62, g.23417.CDS.3956, g.23417.CDS.2673, g.23417.CDS.3350, g.23417.CDS.785, g.23417.CDS.3433, g.23417.CDS.3179, g.23417.CDS.1720, g.23417.CDS.1353, 1045856.3.peg.1234, 1045856.3.peg.1235, g.23417.CDS.2656, g.23417.CDS.3792, g.23417.CDS.3018, g.23417.CDS.619, g.23417.CDS.2511, g.23417.CDS.2895, g.23417.CDS.1291, g.23417.CDS.940, g.23417.CDS.45, g.23417.CDS.569, g.23417.CDS.2251, g.23417.CDS.1798, g.23417.CDS.836, g.23417.CDS.3037, g.23417.CDS.1755, g.23417.CDS.1485, g.23417.CDS.3520, g.23417.CDS.3062, g.23417.CDS.1356, g.23417.CDS.1245, g.23417.CDS.1143, g.23417.CDS.2892, g.23417.CDS.1681, g.23417.CDS.4028, g.23417.CDS.704, g.23417.CDS.3889, g.23417.CDS.3285, g.23417.CDS.3040